One subsystem of Lactobacillus amylovorus DSM 20531 (Tjmoutinho/Lactobacillus), a genome-scale metabolic model of Lactobacillus amylovorus DSM 20531: 7 reactions and 4 genes.
The model file names no subsystems; reactions are grouped by the subsystem or pathway that their identifiers have in BiGG, VMH, KEGG or MetaCyc, so a group may be only a fragment of its pathway.

reaction | equation | compartment | EC | gene rule | PMID
rxn04723 | H2O + NAD + 3-Methylsalicylaldehyde <-> NADH + 2 H+ + 3-Methylsalicylate | cytosol | 1.2.1.- | 1423723_._10_._peg_._858 | -
(2-naphthyl)methanol:NAD+ oxidoreductase | NAD + (2-Naphthyl)methanol <-> NADH + H+ + 2-Naphthaldehyde | cytosol | 1.1.1.1 | 1423723_._10_._peg_._1239 or 1423723_._10_._peg_._1466 or 1423723_._10_._peg_._294 | -
rxn04737 | H2O + NAD + 2-Naphthaldehyde <-> NADH + 2 H+ + 2-Naphthoic acid | cytosol | 1.2.1.- | 1423723_._10_._peg_._858 | -
salicylaldehyde:NAD+ oxidoreductase | H2O + NAD + Salicylaldehyde <-> NADH + 2 H+ + SALC | cytosol | 1.2.1.-, 1.2.1.65 | 1423723_._10_._peg_._858 | -
1-hydroxymethylnaphthalene:NAD+ oxidoreductase | NAD + 1-Naphthalenemethanol <-> NADH + H+ + 1-Naphthaldehyde | cytosol | 1.1.1.1 | 1423723_._10_._peg_._1239 or 1423723_._10_._peg_._1466 or 1423723_._10_._peg_._294 | -
rxn04727 | H2O + NAD + 1-Naphthaldehyde <-> NADH + 2 H+ + 1-Naphthoic acid | cytosol | 1.2.1.- | 1423723_._10_._peg_._858 | -
rxn04744 | H2O + NAD + 4-Hydroxymethylsalicylaldehyde <-> NADH + 2 H+ + 4-Hydroxymethylsalicylate | cytosol | 1.2.1.- | 1423723_._10_._peg_._858 | -

Genes: 1423723_._10_._peg_._858, 1423723_._10_._peg_._1239, 1423723_._10_._peg_._1466, 1423723_._10_._peg_._294

Subsystem: Naphthalene degradation